One subsystem of Yersinia pestis CO92 SEED model (ModelSEED/ProjectNotebooks), a genome-scale metabolic model of Yersinia pestis CO92: 8 reactions and 8 genes.

reaction | equation | compartment | EC | gene rule | PMID
Chorismate hydroxymutase | Chorismate <-> Isochorismate | cytosol | 5.4.4.2 | peg.2576 | -
2-succinyl-5-enolpyruvyl-6-hydroxy-3-cyclohexene-1-carboxylate | 2-Oxoglutarate + H+ + Isochorismate -> CO2 + 2-Succinyl-5-enolpyruvyl-6-hydroxy-3-cyclohexene-1-carboxylate | cytosol | 2.2.1.9 | peg.2575 | -
2-succinyl-6-hydroxy-2,4-cyclohexadiene-1-carboxylate synthase | 2-Succinyl-5-enolpyruvyl-6-hydroxy-3-cyclohexene-1-carboxylate -> Pyruvate + SHCHC | cytosol | 4.2.99.20 | peg.2574 | -
O-succinylbenzoate-CoA synthase | SHCHC -> H2O + Succinylbenzoate | cytosol | 4.2.1.- | peg.2572 | -
O-Succinylbenzoate:CoA ligase (AMP-forming) | ATP + CoA + H+ + Succinylbenzoate -> PPi + AMP + Succinylbenzoyl-CoA | cytosol | 6.2.1.26 | peg.2571 | -
rxn05024 | H+ + Succinylbenzoyl-CoA -> H2O + 1,4-Dihydroxy-2-naphthoyl-CoA | cytosol | 4.1.3.36 | peg.2573 | -
rxn04673 | 1-4-Dihydroxy-2-naphthoate + Phytyl diphosphate -> CO2 + PPi + H+ + Demethylphylloquinone | cytosol | 2.5.1.- | peg.280 | -
rxn04674 | S-Adenosyl-L-methionine + Demethylphylloquinone -> S-Adenosyl-homocysteine + H+ + Vitamin K1 | cytosol | 2.1.1.- | peg.3744 | -

Genes: peg.2576, peg.3744, peg.2572, peg.2575, peg.2574, peg.2573, peg.280, peg.2571

Subsystem: Menaquinone and Phylloquinone Biosynthesis